Fatty acid metabolism - Chlamydia psittaci CP3
KEGG pathway cpsc01212
Organism: Chlamydia psittaci CP3 (Prokaryotes > Bacteria > Chlamydiota > Chlamydia)
The steps and any description are KEGG's general ones. This genome's genes are matched to them by orthology.
Class: Pathway map

Fatty acid biosynthesis, elongation (module M00083, complete in this genome)
1) Acetyl-[acyl-carrier protein] + Malonyl-[acyl-carrier protein] => Acetoacetyl-[acp]. Acetyl-[acyl-carrier protein] + Malonyl-[acyl-carrier protein] <=> Acetoacetyl-[acp] + CO2 + Acyl-carrier protein (R04355, EC 2.3.1.179). Catalysed by 3-oxoacyl-[acyl-carrier-protein] synthase II: fabF (B711_0967).
2) Acetoacetyl-[acp] => (3R)-3-Hydroxybutanoyl-[acyl-carrier protein]. (3R)-3-Hydroxybutanoyl-[acyl-carrier protein] + NADP+ <=> Acetoacetyl-[acp] + NADPH + H+ (R04533, EC 1.1.1.100). Catalysed by 3-oxoacyl-[acyl-carrier protein] reductase: fabG (B711_0562), B711_0825.
3) (3R)-3-Hydroxybutanoyl-[acyl-carrier protein] => But-2-enoyl-[acyl-carrier protein]. (3R)-3-Hydroxybutanoyl-[acyl-carrier protein] <=> But-2-enoyl-[acyl-carrier protein] + H2O (R04428, EC 4.2.1.59). Catalysed by 3-hydroxyacyl-[acyl-carrier-protein] dehydratase: fabZ (B711_0108).
4) But-2-enoyl-[acyl-carrier protein] => Butyryl-[acp]. Butyryl-[acp] + NAD+ <=> But-2-enoyl-[acyl-carrier protein] + NADH + H+ (R04429, EC 1.3.1.9). Catalysed by enoyl-[acyl-carrier protein] reductase I: B711_0448. Alternatively: Butyryl-[acp] + NADP+ <=> But-2-enoyl-[acyl-carrier protein] + NADPH + H+ (R04430, EC 1.3.1.10). Catalysed by enoyl-[acyl-carrier protein] reductase I: B711_0448.
5) Butyryl-[acp] + Malonyl-[acyl-carrier protein] => 3-Oxohexanoyl-[acp]. Butyryl-[acp] + Malonyl-[acyl-carrier protein] <=> 3-Oxohexanoyl-[acp] + CO2 + Acyl-carrier protein (R04952, EC 2.3.1.179). Catalysed by 3-oxoacyl-[acyl-carrier-protein] synthase II: fabF.
6) 3-Oxohexanoyl-[acp] => (3R)-3-Hydroxyhexanoyl-[acyl-carrier protein]. (3R)-3-Hydroxyhexanoyl-[acyl-carrier protein] + NADP+ <=> 3-Oxohexanoyl-[acp] + NADPH + H+ (R04953, EC 1.1.1.100). Catalysed by 3-oxoacyl-[acyl-carrier protein] reductase: fabG, B711_0825.
7) (3R)-3-Hydroxyhexanoyl-[acyl-carrier protein] => trans-Hex-2-enoyl-[acp]. (3R)-3-Hydroxyhexanoyl-[acyl-carrier protein] <=> trans-Hex-2-enoyl-[acp] + H2O (R04954, EC 4.2.1.59). Catalysed by 3-hydroxyacyl-[acyl-carrier-protein] dehydratase: fabZ.
8) trans-Hex-2-enoyl-[acp] => Hexanoyl-[acp]. Hexanoyl-[acp] + NAD+ <=> trans-Hex-2-enoyl-[acp] + NADH + H+ (R04955, EC 1.3.1.9). Catalysed by enoyl-[acyl-carrier protein] reductase I: B711_0448. Alternatively: Hexanoyl-[acp] + NADP+ <=> trans-Hex-2-enoyl-[acp] + NADPH + H+ (R04956, EC 1.3.1.10). Catalysed by enoyl-[acyl-carrier protein] reductase I: B711_0448.
9) Hexanoyl-[acp] + Malonyl-[acyl-carrier protein] => 3-Oxooctanoyl-[acp]. Hexanoyl-[acp] + Malonyl-[acyl-carrier protein] <=> 3-Oxooctanoyl-[acp] + CO2 + Acyl-carrier protein (R04957, EC 2.3.1.179). Catalysed by 3-oxoacyl-[acyl-carrier-protein] synthase II: fabF.
10) 3-Oxooctanoyl-[acp] => (3R)-3-Hydroxyoctanoyl-[acyl-carrier protein]. (3R)-3-Hydroxyoctanoyl-[acyl-carrier protein] + NADP+ <=> 3-Oxooctanoyl-[acp] + NADPH + H+ (R04536, EC 1.1.1.100). Catalysed by 3-oxoacyl-[acyl-carrier protein] reductase: fabG, B711_0825.
11) (3R)-3-Hydroxyoctanoyl-[acyl-carrier protein] => trans-Oct-2-enoyl-[acp]. (3R)-3-Hydroxyoctanoyl-[acyl-carrier protein] <=> trans-Oct-2-enoyl-[acp] + H2O (R04537, EC 4.2.1.59). Catalysed by 3-hydroxyacyl-[acyl-carrier-protein] dehydratase: fabZ.
12) trans-Oct-2-enoyl-[acp] => Octanoyl-[acp]. Octanoyl-[acp] + NAD+ <=> trans-Oct-2-enoyl-[acp] + NADH + H+ (R04958, EC 1.3.1.9). Catalysed by enoyl-[acyl-carrier protein] reductase I: B711_0448. Alternatively: Octanoyl-[acp] + NADP+ <=> trans-Oct-2-enoyl-[acp] + NADPH + H+ (R04959, EC 1.3.1.10). Catalysed by enoyl-[acyl-carrier protein] reductase I: B711_0448.
13) Octanoyl-[acp] + Malonyl-[acyl-carrier protein] => 3-Oxodecanoyl-[acp]. Octanoyl-[acp] + Malonyl-[acyl-carrier protein] <=> 3-Oxodecanoyl-[acp] + CO2 + Acyl-carrier protein (R04960, EC 2.3.1.179). Catalysed by 3-oxoacyl-[acyl-carrier-protein] synthase II: fabF.
14) 3-Oxodecanoyl-[acp] => (3R)-3-Hydroxydecanoyl-[acyl-carrier protein]. (3R)-3-Hydroxydecanoyl-[acyl-carrier protein] + NADP+ <=> 3-Oxodecanoyl-[acp] + NADPH (R04534, EC 1.1.1.100). Catalysed by 3-oxoacyl-[acyl-carrier protein] reductase: fabG, B711_0825.
15) (3R)-3-Hydroxydecanoyl-[acyl-carrier protein] => trans-Dec-2-enoyl-[acp]. (3R)-3-Hydroxydecanoyl-[acyl-carrier protein] <=> trans-Dec-2-enoyl-[acp] + H2O (R04535, EC 4.2.1.59). Catalysed by 3-hydroxyacyl-[acyl-carrier-protein] dehydratase: fabZ.
16) trans-Dec-2-enoyl-[acp] => Decanoyl-[acp]. Decanoyl-[acp] + NAD+ <=> trans-Dec-2-enoyl-[acp] + NADH + H+ (R04961, EC 1.3.1.9). Catalysed by enoyl-[acyl-carrier protein] reductase I: B711_0448. Alternatively: Decanoyl-[acp] + NADP+ <=> trans-Dec-2-enoyl-[acp] + NADPH + H+ (R04962, EC 1.3.1.10). Catalysed by enoyl-[acyl-carrier protein] reductase I: B711_0448.
17) Decanoyl-[acp] + Malonyl-[acyl-carrier protein] => 3-Oxododecanoyl-[acp]. Decanoyl-[acp] + Malonyl-[acyl-carrier protein] <=> 3-Oxododecanoyl-[acp] + CO2 + Acyl-carrier protein (R04963, EC 2.3.1.179). Catalysed by 3-oxoacyl-[acyl-carrier-protein] synthase II: fabF.
18) 3-Oxododecanoyl-[acp] => (3R)-3-Hydroxydodecanoyl-[acyl-carrier protein]. (3R)-3-Hydroxydodecanoyl-[acyl-carrier protein] + NADP+ <=> 3-Oxododecanoyl-[acp] + NADPH + H+ (R04964, EC 1.1.1.100). Catalysed by 3-oxoacyl-[acyl-carrier protein] reductase: fabG, B711_0825.
19) (3R)-3-Hydroxydodecanoyl-[acyl-carrier protein] => trans-Dodec-2-enoyl-[acp]. (3R)-3-Hydroxydodecanoyl-[acyl-carrier protein] <=> trans-Dodec-2-enoyl-[acp] + H2O (R04965, EC 4.2.1.59). Catalysed by 3-hydroxyacyl-[acyl-carrier-protein] dehydratase: fabZ.
20) trans-Dodec-2-enoyl-[acp] => Dodecanoyl-[acyl-carrier protein]. Dodecanoyl-[acyl-carrier protein] + NAD+ <=> trans-Dodec-2-enoyl-[acp] + NADH + H+ (R04724, EC 1.3.1.9). Catalysed by enoyl-[acyl-carrier protein] reductase I: B711_0448. Alternatively: Dodecanoyl-[acyl-carrier protein] + NADP+ <=> trans-Dodec-2-enoyl-[acp] + NADPH + H+ (R04725, EC 1.3.1.10). Catalysed by enoyl-[acyl-carrier protein] reductase I: B711_0448.
21) Dodecanoyl-[acyl-carrier protein] + Malonyl-[acyl-carrier protein] => 3-Oxotetradecanoyl-[acp]. Dodecanoyl-[acyl-carrier protein] + Malonyl-[acyl-carrier protein] <=> 3-Oxotetradecanoyl-[acp] + CO2 + Acyl-carrier protein (R04726, EC 2.3.1.179). Catalysed by 3-oxoacyl-[acyl-carrier-protein] synthase II: fabF.
22) 3-Oxotetradecanoyl-[acp] => (3R)-3-Hydroxytetradecanoyl-[acyl-carrier protein]. (3R)-3-Hydroxytetradecanoyl-[acyl-carrier protein] + NADP+ <=> 3-Oxotetradecanoyl-[acp] + NADPH + H+ (R04566, EC 1.1.1.100). Catalysed by 3-oxoacyl-[acyl-carrier protein] reductase: fabG, B711_0825.
23) (3R)-3-Hydroxytetradecanoyl-[acyl-carrier protein] => trans-Tetradec-2-enoyl-[acp]. (3R)-3-Hydroxytetradecanoyl-[acyl-carrier protein] <=> trans-Tetradec-2-enoyl-[acp] + H2O (R04568, EC 4.2.1.59). Catalysed by 3-hydroxyacyl-[acyl-carrier-protein] dehydratase: fabZ.
24) trans-Tetradec-2-enoyl-[acp] => Tetradecanoyl-[acp]. Tetradecanoyl-[acp] + NAD+ <=> trans-Tetradec-2-enoyl-[acp] + NADH + H+ (R04966, EC 1.3.1.9). Catalysed by enoyl-[acyl-carrier protein] reductase I: B711_0448. Alternatively: Tetradecanoyl-[acp] + NADP+ <=> trans-Tetradec-2-enoyl-[acp] + NADPH + H+ (R04967, EC 1.3.1.10). Catalysed by enoyl-[acyl-carrier protein] reductase I: B711_0448.
25) Tetradecanoyl-[acp] + Malonyl-[acyl-carrier protein] => 3-Oxohexadecanoyl-[acp]. Tetradecanoyl-[acp] + Malonyl-[acyl-carrier protein] <=> 3-Oxohexadecanoyl-[acp] + CO2 + Acyl-carrier protein (R04968, EC 2.3.1.179). Catalysed by 3-oxoacyl-[acyl-carrier-protein] synthase II: fabF.
26) 3-Oxohexadecanoyl-[acp] => (3R)-3-Hydroxypalmitoyl-[acyl-carrier protein]. (3R)-3-Hydroxypalmitoyl-[acyl-carrier protein] + NADP+ <=> 3-Oxohexadecanoyl-[acp] + NADPH + H+ (R04543, EC 1.1.1.100). Catalysed by 3-oxoacyl-[acyl-carrier protein] reductase: fabG, B711_0825.
27) (3R)-3-Hydroxypalmitoyl-[acyl-carrier protein] => trans-Hexadec-2-enoyl-[acp]. (3R)-3-Hydroxypalmitoyl-[acyl-carrier protein] <=> trans-Hexadec-2-enoyl-[acp] + H2O (R04544, EC 4.2.1.59). Catalysed by 3-hydroxyacyl-[acyl-carrier-protein] dehydratase: fabZ.
28) trans-Hexadec-2-enoyl-[acp] => Hexadecanoyl-[acp]. Hexadecanoyl-[acp] + NAD+ <=> trans-Hexadec-2-enoyl-[acp] + NADH + H+ (R04969, EC 1.3.1.9). Catalysed by enoyl-[acyl-carrier protein] reductase I: B711_0448. Alternatively: Hexadecanoyl-[acp] + NADP+ <=> trans-Hexadec-2-enoyl-[acp] + NADPH + H+ (R04970, EC 1.3.1.10). Catalysed by enoyl-[acyl-carrier protein] reductase I: B711_0448.

Fatty acid biosynthesis, initiation (module M00082, complete in this genome)
1) Acetyl-CoA => Malonyl-CoA. ATP + Acetyl-CoA + HCO3- <=> ADP + Orthophosphate + Malonyl-CoA (R00742, EC 6.4.1.2). Catalysed by acetyl-CoA carboxylase, biotin carboxylase subunit: accC (B711_0640); acetyl-CoA carboxylase carboxyl transferase subunit alpha: accA (B711_0440); acetyl-CoA carboxylase carboxyl transferase subunit beta: B711_0400; acetyl-CoA carboxylase biotin carboxyl carrier protein: B711_0638.
2) Malonyl-CoA => Malonyl-[acyl-carrier protein]. Malonyl-CoA + Acyl-carrier protein <=> CoA + Malonyl-[acyl-carrier protein] (R01626, EC 2.3.1.39). Catalysed by [acyl-carrier-protein] S-malonyltransferase: fabD (B711_0561).
3) From the substrate of step 1: Acetyl-CoA => Acetyl-[acyl-carrier protein]. Reaction R01624. No gene is listed for this step.
4) Acetyl-[acyl-carrier protein] + Malonyl-[acyl-carrier protein] => Acetoacetyl-[acp]. Reaction R04355 (fabF), as in step 1 of module M00083.
  Alternative to steps 3-4: Acetyl-CoA + Malonyl-[acyl-carrier protein] => Acetoacetyl-[acp]. Acetyl-CoA + Malonyl-[acyl-carrier protein] <=> Acetoacetyl-[acp] + CoA + CO2 (R10707, EC 2.3.1.180). Catalysed by 3-oxoacyl-[acyl-carrier-protein] synthase III: fabH (B711_0560).

Further reactions
  Hexadecanoyl-[acp] => 3-Oxostearoyl-[acp]. Hexadecanoyl-[acp] + Malonyl-[acyl-carrier protein] <=> 3-Oxostearoyl-[acp] + Acyl-carrier protein + CO2 (R07762, EC 2.3.1.179). Catalysed by 3-oxoacyl-[acyl-carrier-protein] synthase II: fabF.
  3-Oxostearoyl-[acp] => (3R)-3-Hydroxyoctadecanoyl-[acyl-carrier protein]. 3-Oxostearoyl-[acp] + NADPH + H+ <=> (3R)-3-Hydroxyoctadecanoyl-[acyl-carrier protein] + NADP+ (R07763, EC 1.1.1.100). Catalysed by 3-oxoacyl-[acyl-carrier protein] reductase: fabG, B711_0825.
  (3R)-3-Hydroxyoctadecanoyl-[acyl-carrier protein] => (2E)-Octadecenoyl-[acp]. (3R)-3-Hydroxyoctadecanoyl-[acyl-carrier protein] <=> (2E)-Octadecenoyl-[acp] + H2O (R07764, EC 2.3.1.-, 4.2.1.-). Catalysed by 3-hydroxyacyl-[acyl-carrier-protein] dehydratase: fabZ.
  (2E)-Octadecenoyl-[acp] => Octadecanoyl-[acyl-carrier protein]. (2E)-Octadecenoyl-[acp] + NADH + H+ <=> Octadecanoyl-[acyl-carrier protein] + NAD+ (R07765, EC 1.3.1.9). Catalysed by enoyl-[acyl-carrier protein] reductase I: B711_0448.

Modules complete in this genome
  Fatty acid biosynthesis, initiation (M00082)
  Fatty acid biosynthesis, elongation (M00083)
